# Cardiolipin Biosynthesis CL(16:1(9Z)/16:1(9Z)/16:1(11Z)/16:1(11Z)) (PW012836)

Organism: Saccharomyces cerevisiae S288C
Source: YMDB

## Proteins
Probable 1-acyl-sn-glycerol-3-phosphate acyltransferase (SLC1, YDL052C, P33333); Glycerol-3-phosphate O-acyltransferase 1 (GPT1, YBL011W, P32784); Glycerol-3-phosphate O-acyltransferase 2 (GPT2, YKR067W, P36148); Lysophospholipid acyltransferase (ALE1, YOR175C, Q08548); CDP-diacylglycerol--glycerol-3-phosphate 3-phosphatidyltransferase (PGS1, YCL004W, P25578); Phosphatidate cytidylyltransferase (CDS1, YBR029C, P38221); Cardiolipin synthase (CRD1, YDL142C, Q07560); Lipase 5 (TGL5, YOR081C, Q12043); Lipase 4 (TGL4, YKR089C, P36165); Phosphatidylglycerophosphatase GEP4, mitochondrial (GEP4, YHR100C, P38812); Taz1p (N1NWI7); Cld1p (N1P9W4); Mitochondrial distribution and morphology protein 35 (MDM35, YKL053C-A, O60200); Mitochondrial distribution and morphology protein 10 (MDM10, YAL010C, P18409); Maintenance of mitochondrial morphology protein 1 (MMM1, YLL006W, P41800); Mitochondrial distribution and morphology protein 34 (MDM34, YGL219C, P53083); Phosphatidate cytidylyltransferase, mitochondrial (TAM41, YGR046W, P53230); Protein UPS1, mitochondrial (UPS1, YLR193C, Q05776); Lysophosphatidic acid:oleoyl-CoA acyltransferase 1 (LOA1, YPR139C, Q06508); Mitochondrial distribution and morphology protein 12 (MDM12, YOL009C, Q92328)

## Metabolites
Coenzyme A; Glycerol 3-phosphate; Pyrophosphate; LPA(16:0/0:0); Cytidine triphosphate; Palmityl-CoA; Dihydroxyacetone phosphate; Cytidine monophosphate; NADPH; NADP; hexadec-2-enoyl-CoA; palmitoyl-CoA; hydron; water; phosphate; PA(16:0/16:1(9Z)); PA(16:1(9Z)/16:1(9Z)); PG(16:1(9Z)/16:1(9Z)); CL(16:1(9Z)/16:1(9Z)/16:1(11Z)/16:1(11Z)); 1-MLCL(0:0/16:0/16:0/16:0); 2-MLCL(16:0/16:0/16:0/0:0); CDP-DG(16:1(11Z)/16:1(11Z)); CDP-DG(16:1(9Z)/16:1(9Z)); PGP(16:1(9Z)/16:1(9Z)); Glycerone phosphate

## Reactions of these enzymes among the pathway's metabolites
1. PA(16:1(9Z)/16:1(9Z)) + Hydrogen Ion + Cytidine triphosphate => Pyrophosphate + CDP-DG(16:1(9Z)/16:1(9Z)); enzyme: Phosphatidate cytidylyltransferase (CDS1), Phosphatidate cytidylyltransferase, mitochondrial (TAM41)
2. CDP-DG(16:1(9Z)/16:1(9Z)) + Glycerol 3-phosphate => PGP(16:1(9Z)/16:1(9Z)) + Hydrogen Ion + Cytidine monophosphate; enzyme: CDP-diacylglycerol--glycerol-3-phosphate 3-phosphatidyltransferase (PGS1)
3. PGP(16:1(9Z)/16:1(9Z)) + Water => Phosphate + PG(16:1(9Z)/16:1(9Z)); enzyme: Phosphatidylglycerophosphatase GEP4, mitochondrial (GEP4)
4. PG(16:1(9Z)/16:1(9Z)) + CDP-DG(16:1(11Z)/16:1(11Z)) => Cytidine monophosphate + Hydrogen Ion + CL(16:1(9Z)/16:1(9Z)/16:1(11Z)/16:1(11Z)); enzyme: Cardiolipin synthase (CRD1)
5. CL(16:1(9Z)/16:1(9Z)/16:1(11Z)/16:1(11Z)) => 1-MLCL(0:0/16:0/16:0/16:0); enzyme: Cld1p (N1P9W4)
6. 2-MLCL(16:0/16:0/16:0/0:0) => CL(16:1(9Z)/16:1(9Z)/16:1(11Z)/16:1(11Z)); enzyme: Taz1p (N1NWI7)